Pathway: Microbial metabolism in diverse environments - Helicobacter pylori SNT49
KEGG pathway hen01120
Organism: Helicobacter pylori SNT49 (Prokaryotes > Bacteria > Campylobacterota > Helicobacter)
Projected from a reference pathway through KEGG orthologs, so not all of it need apply to this organism.
Class: Pathway map

Pentose phosphate pathway, non-oxidative phase, fructose-6P => ribose-5P (module M00007, complete in this genome):
Step 1: D-Fructose 6-phosphate + D-Glyceraldehyde 3-phosphate <=> D-Erythrose 4-phosphate + D-Xylulose 5-phosphate (R01067, EC 2.2.1.1). Catalysed by transketolase: HPSNT_01940.
Step 2: D-Erythrose 4-phosphate + D-Fructose 6-phosphate <=> Sedoheptulose 7-phosphate + D-Glyceraldehyde 3-phosphate. Sedoheptulose 7-phosphate + D-Glyceraldehyde 3-phosphate <=> D-Erythrose 4-phosphate + D-Fructose 6-phosphate (R08575, EC 2.2.1.2). Catalysed by transaldolase: HPSNT_07410.
Step 3: Sedoheptulose 7-phosphate + D-Glyceraldehyde 3-phosphate <=> D-Ribose 5-phosphate + D-Xylulose 5-phosphate (R01641, EC 2.2.1.1). Catalysed by transketolase: HPSNT_01940.
Step 4: D-Xylulose 5-phosphate <=> D-Ribulose 5-phosphate. D-Ribulose 5-phosphate <=> D-Xylulose 5-phosphate (R01529, EC 5.1.3.1). Catalysed by ribulose-phosphate 3-epimerase: HPSNT_07695.
Step 5: D-Ribulose 5-phosphate <=> D-Ribose 5-phosphate. D-Ribose 5-phosphate <=> D-Ribulose 5-phosphate (R01056, EC 5.3.1.6). Catalysed by ribose 5-phosphate isomerase B: HPSNT_02950.

Entner-Doudoroff pathway, glucose-6P => glyceraldehyde-3P + pyruvate (module M00008, complete in this genome):
Step 1: beta-D-Glucose 6-phosphate <=> D-Glucono-1,5-lactone 6-phosphate. beta-D-Glucose 6-phosphate + NADP+ <=> D-Glucono-1,5-lactone 6-phosphate + NADPH + H+ (R02736, EC 1.1.1.363, 1.1.1.49). Catalysed by glucose-6-phosphate 1-dehydrogenase: HPSNT_05460.
Step 2: D-Glucono-1,5-lactone 6-phosphate <=> 6-Phospho-D-gluconate. D-Glucono-1,5-lactone 6-phosphate + H2O <=> 6-Phospho-D-gluconate (R02035, EC 3.1.1.31). Catalysed by 6-phosphogluconolactonase: HPSNT_05465.
Step 3: 6-Phospho-D-gluconate <=> 2-Dehydro-3-deoxy-6-phospho-D-gluconate. 6-Phospho-D-gluconate <=> 2-Dehydro-3-deoxy-6-phospho-D-gluconate + H2O (R02036, EC 4.2.1.12). Catalysed by phosphogluconate dehydratase: HPSNT_05455.
Step 4: 2-Dehydro-3-deoxy-6-phospho-D-gluconate <=> D-Glyceraldehyde 3-phosphate + Pyruvate (R05605, EC 4.1.2.14). Catalysed by 2-dehydro-3-deoxyphosphogluconate aldolase / (4S)-4-hydroxy-2-oxoglutarate aldolase: HPSNT_05450.

Reductive pentose phosphate cycle (Calvin cycle) (module M00165, partly present):
Step 1: CO2 + D-Ribulose 1,5-bisphosphate <=> 3-Phospho-D-glycerate. Reaction R00024. No gene is listed for this step.
Step 2: 3-Phospho-D-glycerate <=> 3-Phospho-D-glyceroyl phosphate. ATP + 3-Phospho-D-glycerate <=> ADP + 3-Phospho-D-glyceroyl phosphate (R01512, EC 2.7.2.3). Catalysed by phosphoglycerate kinase: pgk (HPSNT_06745).
Step 3: 3-Phospho-D-glyceroyl phosphate <=> D-Glyceraldehyde 3-phosphate. D-Glyceraldehyde 3-phosphate + Orthophosphate + NAD+ <=> 3-Phospho-D-glyceroyl phosphate + NADH + H+ (R01061, EC 1.2.1.12). Catalysed by glyceraldehyde 3-phosphate dehydrogenase (phosphorylating): HPSNT_04780, HPSNT_06750.
Step 4: D-Glyceraldehyde 3-phosphate <=> Glycerone phosphate (R01015, EC 5.3.1.1). Catalysed by triosephosphate isomerase (TIM): tpiA (HPSNT_01150).
Step 5: D-Glyceraldehyde 3-phosphate + Glycerone phosphate <=> D-Fructose 1,6-bisphosphate. D-Fructose 1,6-bisphosphate <=> Glycerone phosphate + D-Glyceraldehyde 3-phosphate (R01068, EC 4.1.2.13). Catalysed by fructose-bisphosphate aldolase, class II: HPSNT_01040.
Step 6: D-Fructose 1,6-bisphosphate <=> D-Fructose 6-phosphate. D-Fructose 1,6-bisphosphate + H2O <=> D-Fructose 6-phosphate + Orthophosphate (R00762, EC 3.1.3.11). Catalysed by fructose-1,6-bisphosphatase I: HPSNT_07700.
Step 7: D-Fructose 6-phosphate + D-Glyceraldehyde 3-phosphate <=> D-Erythrose 4-phosphate + D-Xylulose 5-phosphate. Reaction R01067 (HPSNT_01940), as in step 1 of module M00007.
Step 8: D-Erythrose 4-phosphate + Glycerone phosphate <=> Sedoheptulose 1,7-bisphosphate. Sedoheptulose 1,7-bisphosphate <=> Glycerone phosphate + D-Erythrose 4-phosphate (R01829, EC 4.1.2.13). Catalysed by fructose-bisphosphate aldolase, class II: HPSNT_01040.
Step 9: From the product of step 7: D-Erythrose 4-phosphate + D-Fructose 6-phosphate <=> Sedoheptulose 7-phosphate + D-Glyceraldehyde 3-phosphate. Reaction R08575 (HPSNT_07410), as in step 2 of module M00007.
Step 10: From the product of step 8: Sedoheptulose 1,7-bisphosphate <=> Sedoheptulose 7-phosphate. Reaction R01845. No gene is listed for this step.
Step 11: Sedoheptulose 7-phosphate + D-Glyceraldehyde 3-phosphate <=> D-Ribose 5-phosphate + D-Xylulose 5-phosphate. Reaction R01641 (HPSNT_01940), as in step 3 of module M00007.
Step 12: D-Ribose 5-phosphate <=> D-Ribulose 5-phosphate. Reaction R01056 (HPSNT_02950), as in step 5 of module M00007.
Step 13: From the product of step 11: D-Xylulose 5-phosphate <=> D-Ribulose 5-phosphate. Reaction R01529 (HPSNT_07695), as in step 4 of module M00007.
Step 14: D-Ribulose 5-phosphate <=> D-Ribulose 1,5-bisphosphate. Reaction R01523. No gene is listed for this step.

Pentose phosphate pathway (Pentose phosphate cycle) (module M00004, partly present):
Step 1: beta-D-Glucose 6-phosphate <=> D-Glucono-1,5-lactone 6-phosphate. Reaction R02736 (HPSNT_05460), as in step 1 of module M00008. Alternatively: beta-D-Glucose 6-phosphate + NAD+ <=> D-Glucono-1,5-lactone 6-phosphate + NADH + H+ (R10907, EC 1.1.1.363). Catalysed by glucose-6-phosphate 1-dehydrogenase: HPSNT_05460.
Step 2: D-Glucono-1,5-lactone 6-phosphate <=> 6-Phospho-D-gluconate. Reaction R02035 (HPSNT_05465), as in step 2 of module M00008.
Step 3: 6-Phospho-D-gluconate <=> D-Ribulose 5-phosphate. Reaction R01528 or R10221. No gene is listed for this step.
Step 4: D-Ribulose 5-phosphate <=> D-Xylulose 5-phosphate. Reaction R01529 (HPSNT_07695), as in step 4 of module M00007.
Step 5: From the product of step 3: D-Ribulose 5-phosphate <=> D-Ribose 5-phosphate. Reaction R01056 (HPSNT_02950), as in step 5 of module M00007.
Step 6: D-Ribose 5-phosphate + D-Xylulose 5-phosphate <=> Sedoheptulose 7-phosphate + D-Glyceraldehyde 3-phosphate. Reaction R01641 (HPSNT_01940), as in step 3 of module M00007.
Step 7: Sedoheptulose 7-phosphate + D-Glyceraldehyde 3-phosphate <=> D-Erythrose 4-phosphate + D-Fructose 6-phosphate. Reaction R08575 (HPSNT_07410), as in step 2 of module M00007.
Step 8: D-Erythrose 4-phosphate + D-Xylulose 5-phosphate <=> D-Fructose 6-phosphate + D-Glyceraldehyde 3-phosphate. Reaction R01067 (HPSNT_01940), as in step 1 of module M00007.
Step 9: D-Fructose 6-phosphate <=> alpha-D-Glucose 6-phosphate. alpha-D-Glucose 6-phosphate <=> D-Fructose 6-phosphate (R13199, EC 5.3.1.9). Catalysed by glucose-6-phosphate isomerase: pgi (HPSNT_05820).
Step 10: alpha-D-Glucose 6-phosphate <=> beta-D-Glucose 6-phosphate (R02739, EC 5.3.1.9). Catalysed by glucose-6-phosphate isomerase: pgi.

Reductive citrate cycle (Arnon-Buchanan cycle) (module M00173, partly present):
Step 1: Acetyl-CoA <=> Pyruvate. 2 Reduced ferredoxin + Acetyl-CoA + CO2 + 2 H+ <=> 2 Oxidized ferredoxin + Pyruvate + CoA (R01196, EC 1.2.7.1, 1.2.7.11). Catalysed by pyruvate ferredoxin oxidoreductase alpha subunit: porA (HPSNT_05510); pyruvate ferredoxin oxidoreductase beta subunit: HPSNT_05515; pyruvate ferredoxin oxidoreductase delta subunit: porD (HPSNT_05505); pyruvate ferredoxin oxidoreductase gamma subunit: HPSNT_05500; 2-oxoglutarate/2-oxoacid ferredoxin oxidoreductase subunit alpha: oorA (HPSNT_03030); 2-oxoglutarate/2-oxoacid ferredoxin oxidoreductase subunit beta: oorB (HPSNT_03035). Alternatively: Pyruvate + CoA + Oxidized flavodoxin <=> Acetyl-CoA + CO2 + Reduced flavodoxin (R10866, EC 1.2.8.1). Catalysed by pyruvate synthase (flavodoxin) subunit D: porD.
Step 2: Pyruvate <=> Phosphoenolpyruvate. ATP + Pyruvate + H2O <=> AMP + Phosphoenolpyruvate + Orthophosphate (R00199, EC 2.7.9.2). Catalysed by pyruvate, water dikinase: HPSNT_00770.
Step 3: Phosphoenolpyruvate <=> Oxaloacetate. Reaction R00345. No gene is listed for this step.
Step 4: Oxaloacetate <=> (S)-Malate. Reaction R00342. No gene is listed for this step.
Step 5: (S)-Malate <=> Fumarate. (S)-Malate <=> Fumarate + H2O (R01082, EC 4.2.1.2). Catalysed by fumarate hydratase, class II: fumC (HPSNT_06650).
Step 6: Fumarate <=> Succinate. Quinone + Succinate <=> Hydroquinone + Fumarate (R02164, EC 1.3.5.1). Catalysed by succinate dehydrogenase flavoprotein subunit: HPSNT_01140; succinate dehydrogenase iron-sulfur subunit: frdB (HPSNT_01135); succinate dehydrogenase subunit C: HPSNT_01145.
Step 7: Succinate <=> Succinyl-CoA. Reaction R00405. No gene is listed for this step.
Step 8: Succinyl-CoA <=> 2-Oxoglutarate. 2 Reduced ferredoxin + Succinyl-CoA + CO2 + 2 H+ <=> 2 Oxidized ferredoxin + 2-Oxoglutarate + CoA (R01197, EC 1.2.7.11, 1.2.7.3). Catalysed by 2-oxoglutarate/2-oxoacid ferredoxin oxidoreductase subunit alpha: oorA; 2-oxoglutarate/2-oxoacid ferredoxin oxidoreductase subunit beta: oorB; 2-oxoglutarate ferredoxin oxidoreductase subunit delta: oorD (HPSNT_03025); 2-oxoglutarate ferredoxin oxidoreductase subunit gamma: oorC (HPSNT_03040).
Step 9: 2-Oxoglutarate <=> Isocitrate. Isocitrate + NADP+ <=> 2-Oxoglutarate + CO2 + NADPH + H+ (R00267, EC 1.1.1.42). Catalysed by isocitrate dehydrogenase: HPSNT_00120.
Step 10: Isocitrate <=> cis-Aconitate. Isocitrate <=> cis-Aconitate + H2O (R01900, EC 4.2.1.3). Catalysed by aconitate hydratase 2 / 2-methylisocitrate dehydratase: HPSNT_04020.
Step 11: cis-Aconitate <=> Citrate. Citrate <=> cis-Aconitate + H2O (R01325, EC 4.2.1.3). Catalysed by aconitate hydratase 2 / 2-methylisocitrate dehydratase: HPSNT_04020.
Step 12: Citrate <=> (3S)-Citryl-CoA. Reaction R01322. No gene is listed for this step.
Step 13: (3S)-Citryl-CoA <=> Oxaloacetate + Acetyl-CoA. Reaction R00354. No gene is listed for this step.

Further reactions:
  Acetyl-CoA <=> Malonyl-CoA. ATP + Acetyl-CoA + HCO3- <=> ADP + Orthophosphate + Malonyl-CoA (R00742, EC 6.4.1.2). Catalysed by acetyl-CoA carboxylase, biotin carboxylase subunit: HPSNT_05370; acetyl-CoA carboxylase carboxyl transferase subunit alpha: HPSNT_02870; acetyl-CoA carboxylase carboxyl transferase subunit beta: HPSNT_04915; acetyl-CoA carboxylase biotin carboxyl carrier protein: HPSNT_05365.
  Acetoacetyl-CoA <=> Acetyl-CoA. 2 Acetyl-CoA <=> CoA + Acetoacetyl-CoA (R00238, EC 2.3.1.9). Catalysed by acetyl-CoA C-acetyltransferase: HPSNT_03555.
  2-Hydroxymuconate <=> gamma-Oxalocrotonate (R03966, EC 5.3.2.6). Catalysed by 4-oxalocrotonate tautomerase: HPSNT_04795.
  2-Hydroxy-5-methyl-cis,cis-muconate <=> 2-Oxo-5-methyl-cis-muconate (R05389, EC 5.3.2.6). Catalysed by 4-oxalocrotonate tautomerase: HPSNT_04795.
  Oxaloacetate + Acetyl-CoA <=> Citrate. Citrate + CoA <=> Acetyl-CoA + H2O + Oxaloacetate (R00351, EC 2.3.3.1). Catalysed by citrate synthase: gltA (HPSNT_00115).
  Isocitrate <=> Oxalosuccinate. Isocitrate + NADP+ <=> Oxalosuccinate + NADPH + H+ (R01899, EC 1.1.1.42). Catalysed by isocitrate dehydrogenase: HPSNT_00120.
  Oxalosuccinate <=> 2-Oxoglutarate. Oxalosuccinate <=> 2-Oxoglutarate + CO2 (R00268, EC 1.1.1.42). Catalysed by isocitrate dehydrogenase: HPSNT_00120.
  2-Oxoglutarate <=> L-Glutamate. L-Glutamate + NADP+ + H2O <=> 2-Oxoglutarate + Ammonia + NADPH + H+ (R00248, EC 1.4.1.4). Catalysed by glutamate dehydrogenase (NADP+): HPSNT_05325.
  Glycine <=> L-Serine. 5,10-Methylenetetrahydrofolate + Glycine + H2O <=> Tetrahydrofolate + L-Serine (R00945, EC 2.1.2.1). Catalysed by glycine hydroxymethyltransferase: HPSNT_01100.
  2-Phospho-D-glycerate <=> Phosphoenolpyruvate. 2-Phospho-D-glycerate <=> Phosphoenolpyruvate + H2O (R00658, EC 4.2.1.11). Catalysed by enolase 1/2/3: eno (HPSNT_00935).
  Acetate <=> Acetyl-CoA. ATP + Acetate + CoA <=> AMP + Diphosphate + Acetyl-CoA (R00235, EC 6.2.1.1). Catalysed by acetyl-CoA synthetase: HPSNT_02160.
  10-Formyltetrahydrofolate <=> 5,10-Methenyltetrahydrofolate. 5,10-Methenyltetrahydrofolate + H2O <=> 10-Formyltetrahydrofolate + H+ (R01655, EC 3.5.4.9). Catalysed by methylenetetrahydrofolate dehydrogenase (NADP+) / methenyltetrahydrofolate cyclohydrolase: HPSNT_02965.
  5,10-Methenyltetrahydrofolate <=> 5,10-Methylenetetrahydrofolate. 5,10-Methylenetetrahydrofolate + NADP+ <=> 5,10-Methenyltetrahydrofolate + NADPH (R01220, EC 1.5.1.5). Catalysed by methylenetetrahydrofolate dehydrogenase (NADP+) / methenyltetrahydrofolate cyclohydrolase: HPSNT_02965.
  L-Aspartate <=> 4-Phospho-L-aspartate. ATP + L-Aspartate <=> ADP + 4-Phospho-L-aspartate (R00480, EC 2.7.2.4). Catalysed by aspartate kinase: HPSNT_06160.
  4-Phospho-L-aspartate <=> L-Aspartate 4-semialdehyde. L-Aspartate 4-semialdehyde + Orthophosphate + NADP+ <=> 4-Phospho-L-aspartate + NADPH + H+ (R02291, EC 1.2.1.11). Catalysed by aspartate-semialdehyde dehydrogenase: HPSNT_05935.
  (Z)-But-2-ene-1,2,3-tricarboxylate <=> (2S,3R)-3-Hydroxybutane-1,2,3-tricarboxylate. (2S,3R)-3-Hydroxybutane-1,2,3-tricarboxylate <=> (Z)-But-2-ene-1,2,3-tricarboxylate + H2O (R04425, EC 4.2.1.99). Catalysed by aconitate hydratase 2 / 2-methylisocitrate dehydratase: HPSNT_04020.
  (S)-Malate <=> Oxaloacetate. (S)-Malate + Quinone <=> Oxaloacetate + Hydroquinone (R00361, EC 1.1.5.4). Catalysed by malate dehydrogenase (quinone): HPSNT_00600.
  Glycolate <=> Glyoxylate. Glycolate + Oxygen <=> Glyoxylate + Hydrogen peroxide (R00475, EC 1.1.3.15). Catalysed by glycolate dehydrogenase FAD-linked subunit: HPSNT_02615.
  Glycolate <=> Glyoxylate. Glycolate + Acceptor <=> Glyoxylate + Reduced acceptor (R00476, EC 1.1.99.14). Catalysed by glycolate dehydrogenase FAD-linked subunit: HPSNT_02615.
  L-Glutamate <=> L-Glutamyl-tRNA(Glu). tRNA(Glu) + L-Glutamate + ATP <=> L-Glutamyl-tRNA(Glu) + Diphosphate + AMP (R05578, EC 6.1.1.17). Catalysed by glutamyl-tRNA synthetase: gltX (HPSNT_02440).
  L-Glutamyl-tRNA(Glu) <=> (S)-4-Amino-5-oxopentanoate. L-Glutamyl-tRNA(Glu) + NADPH + H+ <=> (S)-4-Amino-5-oxopentanoate + tRNA(Glu) + NADP+ (R04109, EC 1.2.1.70). Catalysed by glutamyl-tRNA reductase: hemA (HPSNT_01390).
  (S)-4-Amino-5-oxopentanoate <=> 5-Aminolevulinate. 5-Aminolevulinate <=> (S)-4-Amino-5-oxopentanoate (R02272, EC 5.4.3.8). Catalysed by glutamate-1-semialdehyde 2,1-aminomutase: HPSNT_01715.
  5-Aminolevulinate <=> Porphobilinogen. 2 5-Aminolevulinate <=> Porphobilinogen + 2 H2O (R00036, EC 4.2.1.24). Catalysed by porphobilinogen synthase: HPSNT_00975.
  Porphobilinogen <=> Hydroxymethylbilane. 4 Porphobilinogen + H2O <=> Hydroxymethylbilane + 4 Ammonia (R00084, EC 2.5.1.61). Catalysed by hydroxymethylbilane synthase: hemC (HPSNT_01380).
  Hydroxymethylbilane <=> Uroporphyrinogen III. Hydroxymethylbilane <=> Uroporphyrinogen III + H2O (R03165, EC 4.2.1.75). Catalysed by uroporphyrinogen-III synthase: hemD (HPSNT_06130).
  3-Phospho-D-glycerate <=> 3-Phosphonooxypyruvate. 3-Phospho-D-glycerate + NAD+ <=> 3-Phosphonooxypyruvate + NADH + H+ (R01513, EC 1.1.1.95). Catalysed by D-3-phosphoglycerate dehydrogenase / 2-oxoglutarate reductase: HPSNT_05240.
  D-Ribose 5-phosphate <=> 5-Phospho-alpha-D-ribose 1-diphosphate. ATP + D-Ribose 5-phosphate <=> AMP + 5-Phospho-alpha-D-ribose 1-diphosphate (R01049, EC 2.7.6.1). Catalysed by ribose-phosphate pyrophosphokinase: HPSNT_03835.
  L-Serine <=> O-Acetyl-L-serine. L-Serine + Acetyl-CoA <=> O-Acetyl-L-serine + CoA (R00586, EC 2.3.1.30). Catalysed by serine O-acetyltransferase: HPSNT_06055.
  Hydrogen sulfide + O-Acetyl-L-serine <=> Acetate + L-Cysteine. O-Acetyl-L-serine + Hydrogen sulfide <=> L-Cysteine + Acetate (R00897, EC 2.5.1.47). Catalysed by cysteine synthase: HPSNT_00710.
  L-Serine <=> 5,10-Methylenetetrahydromethanopterin. L-Serine + 5,6,7,8-Tetrahydromethanopterin <=> 5,10-Methylenetetrahydromethanopterin + Glycine + H2O (R09099, EC 2.1.2.1). Catalysed by glycine hydroxymethyltransferase: HPSNT_01100.
  2-Phospho-D-glycerate <=> 3-Phospho-D-glycerate (R01518, EC 5.4.2.12). Catalysed by 2,3-bisphosphoglycerate-independent phosphoglycerate mutase: HPSNT_05025.
  alpha-D-Glucose 6-phosphate <=> beta-D-Fructose 6-phosphate (R02740, EC 5.3.1.9). Catalysed by glucose-6-phosphate isomerase: pgi.
  4-Hydroxybenzoate <=> Phenol. 4-Hydroxybenzoate <=> Phenol + CO2 (R01238, EC 4.1.1.61). Catalysed by flavin prenyltransferase: HPSNT_07310.
  L-Aspartate 4-semialdehyde <=> (2S,4S)-4-Hydroxy-2,3,4,5-tetrahydrodipicolinate. L-Aspartate 4-semialdehyde + Pyruvate <=> (2S,4S)-4-Hydroxy-2,3,4,5-tetrahydrodipicolinate + H2O (R10147, EC 4.3.3.7). Catalysed by 4-hydroxy-tetrahydrodipicolinate synthase: HPSNT_02335.
  Urea <=> HCO3- + Ammonia. Urea + 2 H2O <=> HCO3- + 2 Ammonia (R13420, EC 3.5.1.5). Catalysed by urease subunit alpha: ureB (HPSNT_00535); urease subunit gamma/beta: HPSNT_00540.
  Ammonia <=> L-Glutamine. ATP + L-Glutamate + Ammonia <=> ADP + Orthophosphate + L-Glutamine (R00253, EC 6.3.1.2). Catalysed by glutamine synthetase: HPSNT_02630.
  Acrylic acid <=> Acrylamide. Acrylic acid + Ammonia <=> Acrylamide + H2O (R05551, EC 3.5.1.4). Catalysed by amidase: amiE (HPSNT_01655).
  D-Glucose 1-phosphate <=> UDP-glucose. UTP + D-Glucose 1-phosphate <=> Diphosphate + UDP-glucose (R00289, EC 2.7.7.9). Catalysed by UTP--glucose-1-phosphate uridylyltransferase: HPSNT_03330.
  O-Phospho-L-serine <=> L-Serine. O-Phospho-L-serine + H2O <=> L-Serine + Orthophosphate (R00582, EC 3.1.3.3). Catalysed by phosphoserine phosphatase: HPSNT_03360.
  Ethanol <=> Acetaldehyde. Ethanol + NADP+ <=> Acetaldehyde + NADPH + H+ (R00746, EC 1.1.1.2). Catalysed by alcohol dehydrogenase (NADP+): HPSNT_05475.
  D-Fructose 1-phosphate <=> Glycerone phosphate. D-Fructose 1-phosphate <=> Glycerone phosphate + D-Glyceraldehyde (R02568, EC 4.1.2.13). Catalysed by fructose-bisphosphate aldolase, class II: HPSNT_01040.
  beta-D-Glucose <=> beta-D-Glucose 6-phosphate. ATP + beta-D-Glucose <=> ADP + beta-D-Glucose 6-phosphate (R01600, EC 2.7.1.2). Catalysed by glucokinase: glk (HPSNT_05470).
  alpha-D-Glucose <=> alpha-D-Glucose 6-phosphate. ATP + alpha-D-Glucose <=> ADP + alpha-D-Glucose 6-phosphate (R01786, EC 2.7.1.2). Catalysed by glucokinase: glk.
  D-Glucose 1-phosphate <=> alpha-D-Glucose 6-phosphate (R00959, EC 5.4.2.2). Catalysed by phosphomannomutase / phosphoglucomutase: HPSNT_06405.
  L-Homoserine <=> O-Phospho-L-homoserine. ATP + L-Homoserine <=> ADP + O-Phospho-L-homoserine (R01771, EC 2.7.1.39). Catalysed by homoserine kinase: HPSNT_02135.
  O-Phospho-L-homoserine <=> L-Threonine. O-Phospho-L-homoserine + H2O <=> L-Threonine + Orthophosphate (R01466, EC 4.2.3.1). Catalysed by threonine synthase: HPSNT_00665.
  L-Homoserine <=> L-Aspartate 4-semialdehyde. L-Homoserine + NAD+ <=> L-Aspartate 4-semialdehyde + NADH + H+ (R01773, EC 1.1.1.3). Catalysed by homoserine dehydrogenase: HPSNT_04260.
  L-Homoserine <=> L-Aspartate 4-semialdehyde. L-Homoserine + NADP+ <=> L-Aspartate 4-semialdehyde + NADPH + H+ (R01775, EC 1.1.1.3). Catalysed by homoserine dehydrogenase: HPSNT_04260.
  N-Succinyl-LL-2,6-diaminoheptanedioate <=> LL-2,6-Diaminoheptanedioate. N-Succinyl-LL-2,6-diaminoheptanedioate + H2O <=> Succinate + LL-2,6-Diaminoheptanedioate (R02734, EC 3.5.1.18). Catalysed by succinyl-diaminopimelate desuccinylase: HPSNT_01245.
  LL-2,6-Diaminoheptanedioate <=> meso-2,6-Diaminoheptanedioate (R02735, EC 5.1.1.7). Catalysed by diaminopimelate epimerase: dapF (HPSNT_02910).
  meso-2,6-Diaminoheptanedioate <=> L-Lysine. meso-2,6-Diaminoheptanedioate <=> L-Lysine + CO2 (R00451, EC 4.1.1.20). Catalysed by diaminopimelate decarboxylase: HPSNT_01635.
  L-Fuculose 1-phosphate <=> (S)-Lactaldehyde + Glycerone phosphate. L-Fuculose 1-phosphate <=> Glycerone phosphate + (S)-Lactaldehyde (R02262, EC 4.1.2.17). Catalysed by L-fuculose-phosphate aldolase: HPSNT_00735.
  D-Allose 6-phosphate <=> D-Allulose 6-phosphate (R09030, EC 5.3.1.6). Catalysed by ribose 5-phosphate isomerase B: HPSNT_02950.
  2,3,4,5-Tetrahydrodipicolinate <=> (2S,4S)-4-Hydroxy-2,3,4,5-tetrahydrodipicolinate. 2,3,4,5-Tetrahydrodipicolinate + NAD+ + H2O <=> (2S,4S)-4-Hydroxy-2,3,4,5-tetrahydrodipicolinate + NADH + H+ (R04198, EC 1.17.1.8). Catalysed by 4-hydroxy-tetrahydrodipicolinate reductase: HPSNT_02620.
  2,3,4,5-Tetrahydrodipicolinate <=> (2S,4S)-4-Hydroxy-2,3,4,5-tetrahydrodipicolinate. 2,3,4,5-Tetrahydrodipicolinate + NADP+ + H2O <=> (2S,4S)-4-Hydroxy-2,3,4,5-tetrahydrodipicolinate + NADPH + H+ (R04199, EC 1.17.1.8). Catalysed by 4-hydroxy-tetrahydrodipicolinate reductase: HPSNT_02620.
  2,3,4,5-Tetrahydrodipicolinate <=> N-Succinyl-2-L-amino-6-oxoheptanedioate. Succinyl-CoA + 2,3,4,5-Tetrahydrodipicolinate + H2O <=> CoA + N-Succinyl-2-L-amino-6-oxoheptanedioate (R04365, EC 2.3.1.117). Catalysed by 2,3,4,5-tetrahydropyridine-2,6-dicarboxylate N-succinyltransferase: HPSNT_03220.
  2-Phenylacetamide <=> Phenylacetic acid. 2-Phenylacetamide + H2O <=> Phenylacetic acid + Ammonia (R02540, EC 3.5.1.4). Catalysed by amidase: amiE.
  Benzamide <=> Benzoate. Benzamide + H2O <=> Benzoate + Ammonia (R05590, EC 3.5.1.4). Catalysed by amidase: amiE.
  2,4-Diamino-6-nitrotoluene <=> 2,4-Diamino-6-hydroxylaminotoluene (R08034, EC 1.2.7.1). Catalysed by pyruvate ferredoxin oxidoreductase alpha subunit: porA; pyruvate ferredoxin oxidoreductase beta subunit: HPSNT_05515; pyruvate ferredoxin oxidoreductase delta subunit: porD; pyruvate ferredoxin oxidoreductase gamma subunit: HPSNT_05500.

Modules complete in this genome:
  Pentose phosphate pathway, non-oxidative phase, fructose-6P => ribose-5P (M00007)
  Entner-Doudoroff pathway, glucose-6P => glyceraldehyde-3P + pyruvate (M00008)
